GCA_029023865.1 (dienerlab/2026_strain_course): pyruvate fermentation to ethanol III
Organism: an organism or community that the file does not name
21 reactions and 7 genes.

1. Ethanol:NAD+ oxidoreductase (rxn00543_c0), EC 1.1.1.1
   NAD + Ethanol ⇌ H+ + NADH + Acetaldehyde  (cytosol)
   Genes: CP118969_1_2380 or CP118969_1_583

2. acetaldehyde:NAD+ oxidoreductase (CoA-acetylating) (rxn00171_c0), EC 1.2.1.10
   NAD + CoA + Acetaldehyde ⇌ H+ + NADH + Acetyl-CoA  (cytosol)
   Genes: CP118969_1_2380

3. pyruvate ferredoxin oxidoreductase (rxn05938_c0), EC 1.2.7.1
   H+ + CO2 + Acetyl-CoA + 2 Reducedferredoxin ⇌ Pyruvate + CoA + 2 Oxidizedferredoxin  (cytosol)

4. Glycerol:NAD+ oxidoreductase (rxn00763_c0), EC 1.1.1.1
   NAD + Glycerol ⇌ H+ + NADH + D-Glyceraldehyde  (cytosol)
   Genes: CP118969_1_1244 or CP118969_1_2198 or CP118969_1_2380 or CP118969_1_268 or CP118969_1_339 or CP118969_1_506 or CP118969_1_583

5. butanal:NAD+ oxidoreductase (CoA-acylating) (rxn00869_c0), EC 1.2.1.10
   NAD + CoA + Butanal ⇌ H+ + NADH + Butyryl-CoA  (cytosol)
   Genes: CP118969_1_2380

6. Retinol:NAD+ oxidoreductase (rxn01530_c0), EC 1.1.1.1
   NAD + Retinol ⇌ H+ + NADH + Retinal  (cytosol)
   Genes: CP118969_1_2380 or CP118969_1_583

7. (R)-Mevalonate:NAD+ oxidoreductase (rxn01608_c0), EC 1.1.1.1
   NADH + Mevaldate → NAD + Mevalonic acid  (cytosol)
   Genes: CP118969_1_2380 or CP118969_1_583

8. Propane-1,3-diol:NAD+ 1-oxidoreductase (rxn01710_c0), EC 1.1.1.1
   H+ + NADH + Propanal ⇌ NAD + Optal  (cytosol)
   Genes: CP118969_1_2380 or CP118969_1_583

9. Phenylethylalcohol:NAD+ oxidoreductase (rxn01902_c0), EC 1.1.1.1
   NAD + 2-phenylethanol ⇌ H+ + NADH + alpha-Tolualdehyde  (cytosol)
   Genes: CP118969_1_2380 or CP118969_1_583

10. 4-Hydroxyphenylethanol:NAD+ oxidoreductase (rxn02996_c0), EC 1.1.1.1
   NAD + Tyrosol ⇌ H+ + NADH + 4-Hydroxyphenylacetaldehyde  (cytosol)
   Genes: CP118969_1_2380 or CP118969_1_583

11. rxn03282 (rxn03282_c0), EC 1.1.1.1
   NAD + 5beta-Cholestane-3alpha,7alpha,26-triol ⇌ H+ + NADH + 3alpha,7alpha-Dihydroxy-5beta-cholestan-26-al  (cytosol)
   Genes: CP118969_1_2380 or CP118969_1_583

12. 3,4-Dihydroxyphenylethyleneglycol:NAD+ oxidoreductase (rxn03333_c0), EC 1.1.1.1
   NAD + 3,4-Dihydroxyphenylethyleneglycol ⇌ H+ + NADH + 3,4-Dihydroxymandelaldehyde  (cytosol)
   Genes: CP118969_1_2380 or CP118969_1_583

13. 3-Methylbutanol:NAD(P) oxidoreductase (rxn03955_c0), EC 1.1.1.1
   NAD + Isoamyl alcohol ⇌ H+ + NADH + 3-Methylbutanal  (cytosol)
   Genes: CP118969_1_2380 or CP118969_1_583

14. 1-hydroxymethylnaphthalene:NAD+ oxidoreductase (rxn04726_c0), EC 1.1.1.1
   NAD + 1-Naphthalenemethanol ⇌ H+ + NADH + 1-Naphthaldehyde  (cytosol)
   Genes: CP118969_1_2380 or CP118969_1_583

15. (2-naphthyl)methanol:NAD+ oxidoreductase (rxn04736_c0), EC 1.1.1.1
   NAD + (2-Naphthyl)methanol ⇌ H+ + NADH + 2-Naphthaldehyde  (cytosol)
   Genes: CP118969_1_2380 or CP118969_1_583

16. Trichloroethanol:NAD+ oxidoreductase (rxn04908_c0), EC 1.1.1.1
   H+ + NADH + Chloral hydrate → H2O + NAD + Trichloroethanol  (cytosol)
   Genes: CP118969_1_2380 or CP118969_1_583

17. alcophosphamide:NAD+ oxidoreductase (rxn11809_c0), EC 1.1.1.1
   H+ + NADH + Aldophosphamide ⇌ NAD + Alcophosphamide  (cytosol)
   Genes: CP118969_1_2380 or CP118969_1_583

18. 2-phenyl-1,3-propanediol monocarbamate:NAD+ oxidoreductase (rxn11834_c0), EC 1.1.1.1
   NAD + 2-Phenyl-1,3-propanediol monocarbamate ⇌ H+ + NADH + 3-Carbamoyl-2-phenylpropionaldehyde  (cytosol)
   Genes: CP118969_1_2380 or CP118969_1_583

19. 4-hydroxy-5-phenyltetrahydro-1,3-oxazin-2-one:NAD+ oxidoreductase (rxn11838_c0), EC 1.1.1.1
   NAD + 4-Hydroxy-5-phenyltetrahydro-1,3-oxazin-2-one ⇌ H+ + NADH + 5-Phenyl-1,3-oxazinane-2,4-dione  (cytosol)
   Genes: CP118969_1_2380 or CP118969_1_583

20. trans-3-Chloro-2-propene-1-ol:NAD+ oxidoreductase (rxn14054_c0), EC 1.1.1.1
   NAD + trans-3-Chloro-2-propene-1-ol ⇌ H+ + NADH + 3-Chloroallyl aldehyde  (cytosol)
   Genes: CP118969_1_2380 or CP118969_1_583

21. cis-3-Chloro-2-propene-1-ol:NAD+ oxidoreductase (rxn14089_c0), EC 1.1.1.1
   NAD + cis-3-Chloro-2-propene-1-ol ⇌ H+ + NADH + cis-3-Chloroallyl aldehyde  (cytosol)
   Genes: CP118969_1_2380 or CP118969_1_583

Genes: CP118969_1_2380, CP118969_1_583, CP118969_1_1244, CP118969_1_2198, CP118969_1_268, CP118969_1_339, CP118969_1_506